AGORA2 Staphylococcus aureus subsp aureus DSM 20231, a genome-scale metabolic model of Staphylococcus aureus subsp aureus DSM 20231: subsystems with one or two reactions

Polycyclic aromatic hydrocarbon degradation
1. Salicylate hydroxylase (EC 1.14.13.1)
   1-Hydroxy-2-naphthoate + 2 H+ + NADH + O2 → 1,2-Naphthalenediol + CO2 + H2O + NAD+  (cytosol)
   Genes: AA076_RS11760
2. salicylate,NADH:oxygen oxidoreductase (1-hydroxylating, decarboxylating), EC 1.14.13.1
   H+ + NADH + O2 + Salicylic acid, o-Hydroxybenzoic acid → Catechol + CO2 + H2O + NAD+  (cytosol)
   Genes: AA076_RS11760

Benzoate degradation
1. 4-oxalocrotonate tautomerase, EC 5.3.2.6
   2-Hydroxymuconate ⇌ 4-Oxalocrotonate  (cytosol)
   Genes: AA076_RS06880

Aminobenzoate degradation
1. 4-Nitrophenyl phosphate phosphohydrolase, EC 3.1.3.1, 3.1.3.2, 3.1.3.41
   4-nitrophenyl phosphate(2-) + H2O → H+ + phosphate + 4-Hydroxynitrobenzene, p-Nitrophenol  (cytosol)
   Genes: AA076_RS13560
2. Acylamide aminohydrolase, EC 3.5.1.4
   Benzamide + H2O → benzoate + Ammonium  (cytosol)
   Genes: AA076_RS10230

Methane metabolism
1. D-arabino-3-Hexulose 6-phosphate formaldehyde-lyase, EC 4.1.2.43
   formaldehyde + D-ribulose 5-phosphate(2-) ⇌ D-arabino-6-Phospho-hex-3-ulose  (cytosol)
   Genes: AA076_RS02745
2. 6-phospho-3-hexuloisomerase, EC 5.3.1.27
   D-arabino-6-Phospho-hex-3-ulose ⇌ D-Fructose 6-phosphate  (cytosol)
   Genes: AA076_RS02750

Oxidative phosphorylation
1. Cytochrome Cbb3 oxidase (Ubiquinol), EC 1.10.3.10
   4 H+ [cytosol] + 0.5 O2 [cytosol] + Ubiquinol-8 [cytosol] → H2O [cytosol] + 4 H+ [extracellular space] + Ubiquinone-8 [cytosol]
   Genes: 1241616.3.518_10.peg or 1241616.3.519_9.peg or 1241616.3.520_11.peg or 1241616.3.521_12.peg
2. Inorganic Diphosphatase, EC 3.6.1.1
   H2O + Diphosphate → H+ + 2 phosphate  (cytosol)
   Genes: AA076_RS10035

tRNA Charging
1. glutamyl-tRNA reductase, EC 1.2.1.70
   L-Glutamyl-tRNA(Glu) + H+ + NADPH → L-Glutamate 1-semialdehyde + NADP+ + tRNA (Glu)  (cytosol)
   Genes: AA076_RS08460
2. Glutamyl-tRNA synthetase, EC 6.1.1.17
   ATP + L-glutamate + tRNA (Glu) → AMP + L-Glutamyl-tRNA(Glu) + Diphosphate  (cytosol)
   Genes: AA076_RS02535

Miscellaneous
1. Carboxylic Acid Dissociation, EC 4.2.1.1
   CO2 + H2O ⇌ H+ + Bicarbonate  (cytosol)

Selenoamino acid metabolism
1. Cystathionine Gamma-Lyase, EC 4.4.1.1
   H2O + selenomethionine ⇌ 2-Oxobutanoate + Methaneselenol + Ammonium  (cytosol)
   Genes: 1241616.3.2470.peg

Biosynthesis of siderophore group nonribosomal peptides
1. isochorismatase, EC 3.3.2.1
   H2O + Isochorismate → 2,3-Dihydro-2,3-dihydroxybenzoate + Pyruvate  (cytosol)
   Genes: AA076_RS13655

Nitrogen metabolism
1. nitric oxide dioxygenase, EC 1.14.12.17
   NADH + 2 Nitric oxide + 2 O2 → H+ + NAD+ + 2 Nitrate  (cytosol)
   Genes: 1241616.3.2262_87.peg
2. nitric oxide dioxygenase, EC 1.14.12.17
   NADPH + 2 Nitric oxide + 2 O2 → H+ + NADP+ + 2 Nitrate  (cytosol)
   Genes: 1241616.3.2262_87.peg

Lipoate metabolism
1. RE1944, EC 2.3.1.65
   ATP + Lipoate ⇌ lipoyl-AMP(1-) + Diphosphate  (cytosol)
   Genes: AA076_RS01480 or AA076_RS05040

Sulfur metabolism
1. sulfite reductase (NADPH2), EC 1.8.1.2
   5 H+ + 3 NADPH + Sulfite → 3 H2O + Hydrogen sulfide + 3 NADP+  (cytosol)
   Genes: 1241616.3.1984_15.peg
2. Thioredoxin reductase (EC 1.8.1.9)
   H+ + NADPH + Oxidized thioredoxin ⇌ NADP+ + Reduced thioredoxin  (cytosol)
   Genes: AA076_RS03810 or AA076_RS12115 or AA076_RS07510

Others
1. Peptide-methionine thioredoxin-disulfide S-oxidoreductase
   H2O + Peptide-L-methionine + Oxidized thioredoxin ⇌ Peptide-L-methionine (R)-S-oxide + Reduced thioredoxin  (cytosol)
   Genes: AA076_RS07205